One subsystem of P2_A3 (Mvgnu/glyclact), a genome-scale metabolic model of an organism or community that the file does not name: 3 reactions and 2 genes.
The model file names no subsystems; reactions are grouped by the subsystem or pathway that their identifiers have in BiGG, VMH, KEGG or MetaCyc, so a group may be only a fragment of its pathway.

1. D Galactosamine transport via PEPPyr  periplasm
   D Galactosamine C6H13NO5 [periplasm] + Phosphoenolpyruvate [cytosol] → D Galactosamine 6 phosphate C6H14NO8P [cytosol] + Pyruvate [cytosol]
   Genes: JCDJINHA_04116

2. N Acetyl D Galactosamine 6 phosphate isomerase, EC 5.3.1.-
   D Galactosamine 6 phosphate C6H14NO8P + H2O → Ammonium + D-Tagatose 6-phosphate  (cytosol)

3. Raffinose hydrolase, EC 3.2.1.26
   H2O + Raffinose → D-Fructose + Melibiose  (periplasm)
   Genes: JCDJINHA_02868

Genes: JCDJINHA_04116, JCDJINHA_02868

Subsystem: Alternate Carbon source